# Carbon metabolism - Staphylothermus marinus
KEGG pathway smr01200
Organism: Staphylothermus marinus (Prokaryotes > Archaea > Thermoproteota > Staphylothermus)
Genes are placed on KEGG's reference pathway by orthology. The organism may not use every step.
Class: Pathway map

[Glycolysis, core module involving three-carbon compounds (module M00002, complete in this genome)]
Step 1: Glycerone phosphate <=> D-Glyceraldehyde 3-phosphate. D-Glyceraldehyde 3-phosphate <=> Glycerone phosphate (R01015, EC 5.3.1.1). Catalysed by triosephosphate isomerase (TIM): Smar_0901.
Step 2: D-Glyceraldehyde 3-phosphate <=> 3-Phospho-D-glyceroyl phosphate. D-Glyceraldehyde 3-phosphate + Orthophosphate + NAD+ <=> 3-Phospho-D-glyceroyl phosphate + NADH + H+ (R01061, EC 1.2.1.59). Catalysed by glyceraldehyde-3-phosphate dehydrogenase (NAD(P)+) (phosphorylating): Smar_0241. Alternatively: D-Glyceraldehyde 3-phosphate + Orthophosphate + NADP+ <=> 3-Phospho-D-glyceroyl phosphate + NADPH + H+ (R01063, EC 1.2.1.59). Catalysed by glyceraldehyde-3-phosphate dehydrogenase (NAD(P)+) (phosphorylating): Smar_0241.
Step 3: 3-Phospho-D-glyceroyl phosphate <=> 3-Phospho-D-glycerate. ATP + 3-Phospho-D-glycerate <=> ADP + 3-Phospho-D-glyceroyl phosphate (R01512, EC 2.7.2.3). Catalysed by phosphoglycerate kinase: Smar_0240.
- Alternative to steps 2-3: D-Glyceraldehyde 3-phosphate => 3-Phospho-D-glycerate. D-Glyceraldehyde 3-phosphate + H2O + 2 Oxidized ferredoxin <=> 3-Phospho-D-glycerate + 2 H+ + 2 Reduced ferredoxin (R07159, EC 1.2.7.6). Catalysed by glyceraldehyde-3-phosphate dehydrogenase (ferredoxin): Smar_1582.
Step 4: 3-Phospho-D-glycerate <=> 2-Phospho-D-glycerate. 2-Phospho-D-glycerate <=> 3-Phospho-D-glycerate (R01518, EC 5.4.2.12). Catalysed by 2,3-bisphosphoglycerate-independent phosphoglycerate mutase: Smar_0332.
Step 5: 2-Phospho-D-glycerate <=> Phosphoenolpyruvate. 2-Phospho-D-glycerate <=> Phosphoenolpyruvate + H2O (R00658, EC 4.2.1.11). Catalysed by enolase 1/2/3: Smar_1274.
Step 6: Phosphoenolpyruvate => Pyruvate. ATP + Pyruvate <=> ADP + Phosphoenolpyruvate (R00200, EC 2.7.1.40). Catalysed by pyruvate kinase: Smar_0899.

[Glycine cleavage system (module M00621, complete in this genome)]
Step 1: Glycine + Lipoylprotein <=> [Protein]-S8-aminomethyldihydrolipoyllysine + CO2 (R03425, EC 1.4.4.2). Catalysed by glycine cleavage system P protein (glycine dehydrogenase) subunit 1: Smar_1113; glycine cleavage system P protein (glycine dehydrogenase) subunit 2: Smar_1114.
Step 2: [Protein]-S8-aminomethyldihydrolipoyllysine + Tetrahydrofolate <=> Dihydrolipoylprotein + 5,10-Methylenetetrahydrofolate + Ammonia (R04125, EC 2.1.2.10). Catalysed by glycine cleavage system T protein (aminomethyltransferase): Smar_1112.
Step 3: Dihydrolipoylprotein => Lipoylprotein. Dihydrolipoylprotein + NAD+ <=> Lipoylprotein + NADH + H+ (R03815, EC 1.8.1.4). Catalysed by dihydrolipoyl dehydrogenase: Smar_1115.
Step 4: From the substrate of step 2: Glycine + Tetrahydrofolate => Ammonia + 5,10-Methylenetetrahydrofolate. Glycine + Tetrahydrofolate + NAD+ <=> 5,10-Methylenetetrahydrofolate + Ammonia + CO2 + NADH + H+ (R01221, EC 1.4.1.27). Catalysed by glycine cleavage system P protein (glycine dehydrogenase) subunit 1: Smar_1113; glycine cleavage system P protein (glycine dehydrogenase) subunit 2: Smar_1114; dihydrolipoyl dehydrogenase: Smar_1115; glycine cleavage system T protein (aminomethyltransferase): Smar_1112; glycine cleavage system H protein: Smar_1109.

[Pentose phosphate pathway, archaea, fructose-6P => ribose-5P (module M00580, complete in this genome)]
Step 1: D-Fructose 6-phosphate <=> D-arabino-Hex-3-ulose 6-phosphate. D-arabino-Hex-3-ulose 6-phosphate <=> D-Fructose 6-phosphate (R05339, EC 5.3.1.27). Catalysed by 6-phospho-3-hexuloisomerase: Smar_0385.
Step 2: D-arabino-Hex-3-ulose 6-phosphate <=> D-Ribulose 5-phosphate. D-Ribulose 5-phosphate + Formaldehyde <=> D-arabino-Hex-3-ulose 6-phosphate (R05338, EC 4.1.2.43). Catalysed by 3-hexulose-6-phosphate synthase: Smar_0492.
Step 3: D-Ribulose 5-phosphate <=> D-Ribose 5-phosphate. D-Ribose 5-phosphate <=> D-Ribulose 5-phosphate (R01056, EC 5.3.1.6). Catalysed by ribose 5-phosphate isomerase A: Smar_0990.

[Glycolysis (Embden-Meyerhof pathway), glucose => pyruvate (module M00001, partly present)]
Step 1: alpha-D-Glucose => alpha-D-Glucose 6-phosphate. ATP + alpha-D-Glucose <=> ADP + alpha-D-Glucose 6-phosphate (R01786, EC 2.7.1.2). Catalysed by glucokinase: Smar_1514.
Step 2: alpha-D-Glucose 6-phosphate <=> D-Fructose 6-phosphate (R13199, EC 5.3.1.9). Catalysed by glucose/mannose-6-phosphate isomerase: Smar_1156.
Step 3: D-Fructose 6-phosphate => D-Fructose 1,6-bisphosphate. Reaction R00756 or R05805. No gene is listed for this step.
Step 4: D-Fructose 1,6-bisphosphate <=> Glycerone phosphate + D-Glyceraldehyde 3-phosphate (R01068, EC 4.1.2.13). Catalysed by fructose 1,6-bisphosphate aldolase/phosphatase: Smar_0902; fructose-bisphosphate aldolase, class I: Smar_1596.
Step 5: Glycerone phosphate <=> D-Glyceraldehyde 3-phosphate. Reaction R01015 (Smar_0901), as in step 1 of module M00002.
Step 6: D-Glyceraldehyde 3-phosphate <=> 3-Phospho-D-glyceroyl phosphate. Reaction R01061 (Smar_0241), as in step 2 of module M00002. Alternatively: Reaction R01063 (Smar_0241), as in step 2 of module M00002.
Step 7: 3-Phospho-D-glyceroyl phosphate <=> 3-Phospho-D-glycerate. Reaction R01512 (Smar_0240), as in step 3 of module M00002.
- Alternative to steps 6-7: D-Glyceraldehyde 3-phosphate => 3-Phospho-D-glycerate. Reaction R07159 (Smar_1582), as in the alternative to steps 2-3 of module M00002.
Step 8: 3-Phospho-D-glycerate <=> 2-Phospho-D-glycerate. Reaction R01518 (Smar_0332), as in step 4 of module M00002.
Step 9: 2-Phospho-D-glycerate <=> Phosphoenolpyruvate. Reaction R00658 (Smar_1274), as in step 5 of module M00002.
Step 10: Phosphoenolpyruvate => Pyruvate. Reaction R00200 (Smar_0899), as in step 6 of module M00002.

[Serine biosynthesis, glycerate-3P => serine (module M00020, partly present)]
Step 1: 3-Phospho-D-glycerate => 3-Phosphonooxypyruvate. 3-Phospho-D-glycerate + NAD+ <=> 3-Phosphonooxypyruvate + NADH + H+ (R01513, EC 1.1.1.95). Catalysed by D-3-phosphoglycerate dehydrogenase / 2-oxoglutarate reductase: Smar_0554.
Step 2: 3-Phosphonooxypyruvate => O-Phospho-L-serine. O-Phospho-L-serine + 2-Oxoglutarate <=> 3-Phosphonooxypyruvate + L-Glutamate (R04173, EC 2.6.1.52). Catalysed by phosphoserine transaminase: Smar_0553.
Step 3: O-Phospho-L-serine => L-Serine. Reaction R00582. No gene is listed for this step.

[Further reactions]
- Acetyl-CoA => Malonyl-CoA. ATP + Acetyl-CoA + HCO3- <=> ADP + Orthophosphate + Malonyl-CoA (R00742, EC 6.4.1.2). Catalysed by biotin carboxyl carrier protein: Smar_1427.
- Propanoyl-CoA => (S)-Methylmalonyl-CoA. ATP + Propanoyl-CoA + HCO3- <=> ADP + Orthophosphate + (S)-Methylmalonyl-CoA (R01859, EC 6.4.1.3). Catalysed by biotin carboxyl carrier protein: Smar_1427.
- Acetoacetyl-CoA <=> Acetyl-CoA. 2 Acetyl-CoA <=> CoA + Acetoacetyl-CoA (R00238, EC 2.3.1.9). Catalysed by acetyl-CoA C-acetyltransferase: Smar_1425.
- Acetyl-CoA <=> Pyruvate. 2 Reduced ferredoxin + Acetyl-CoA + CO2 + 2 H+ <=> 2 Oxidized ferredoxin + Pyruvate + CoA (R01196, EC 1.2.7.1, 1.2.7.11). Catalysed by pyruvate ferredoxin oxidoreductase alpha subunit: Smar_0998, Smar_1449; pyruvate ferredoxin oxidoreductase beta subunit: Smar_0997, Smar_1450; pyruvate ferredoxin oxidoreductase delta subunit: Smar_0999, Smar_1448; pyruvate ferredoxin oxidoreductase gamma subunit: Smar_1000, Smar_1447; 2-oxoglutarate/2-oxoacid ferredoxin oxidoreductase subunit alpha: Smar_1444; 2-oxoglutarate/2-oxoacid ferredoxin oxidoreductase subunit beta: Smar_1443.
- Pyruvate => Phosphoenolpyruvate. ATP + Pyruvate + H2O <=> AMP + Phosphoenolpyruvate + Orthophosphate (R00199, EC 2.7.9.2). Catalysed by pyruvate, water dikinase: Smar_0141.
- Succinate <=> Succinyl-CoA. ATP + Succinate + CoA <=> ADP + Orthophosphate + Succinyl-CoA (R00405, EC 6.2.1.5). Catalysed by succinyl-CoA synthetase alpha subunit: Smar_0471; succinyl-CoA synthetase beta subunit: Smar_0470.
- CO2 + D-Ribulose 1,5-bisphosphate => 3-Phospho-D-glycerate. D-Ribulose 1,5-bisphosphate + CO2 + H2O <=> 2 3-Phospho-D-glycerate (R00024, EC 4.1.1.39). Catalysed by ribulose-bisphosphate carboxylase large chain: Smar_1051.
- D-Fructose 1,6-bisphosphate => D-Fructose 6-phosphate. D-Fructose 1,6-bisphosphate + H2O <=> D-Fructose 6-phosphate + Orthophosphate (R00762, EC 3.1.3.11). Catalysed by fructose 1,6-bisphosphate aldolase/phosphatase: Smar_0902.
- D-Erythrose 4-phosphate + Glycerone phosphate => Sedoheptulose 1,7-bisphosphate. Sedoheptulose 1,7-bisphosphate <=> Glycerone phosphate + D-Erythrose 4-phosphate (R01829, EC 4.1.2.13). Catalysed by fructose-bisphosphate aldolase, class I: Smar_1596.
- Pyruvate => Oxaloacetate. ATP + Pyruvate + HCO3- <=> ADP + Orthophosphate + Oxaloacetate (R00344, EC 6.4.1.1). Catalysed by pyruvate carboxylase subunit B: Smar_0341.
- Succinyl-CoA <=> 2-Oxoglutarate. 2 Reduced ferredoxin + Succinyl-CoA + CO2 + 2 H+ <=> 2 Oxidized ferredoxin + 2-Oxoglutarate + CoA (R01197, EC 1.2.7.11, 1.2.7.3). Catalysed by 2-oxoglutarate/2-oxoacid ferredoxin oxidoreductase subunit alpha: Smar_1444; 2-oxoglutarate/2-oxoacid ferredoxin oxidoreductase subunit beta: Smar_1443.
- D-Ribulose 1,5-bisphosphate => 2-Phosphoglycolate + 3-Phospho-D-glycerate. D-Ribulose 1,5-bisphosphate + Oxygen <=> 3-Phospho-D-glycerate + 2-Phosphoglycolate (R03140, EC 4.1.1.39). Catalysed by ribulose-bisphosphate carboxylase large chain: Smar_1051.
- Glycine => L-Serine. 5,10-Methylenetetrahydrofolate + Glycine + H2O <=> Tetrahydrofolate + L-Serine (R00945, EC 2.1.2.1). Catalysed by glycine hydroxymethyltransferase: Smar_1110.
- D-Glycerate => 2-Phospho-D-glycerate. D-Glycerate + ATP <=> 2-Phospho-D-glycerate + ADP (R08572, EC 2.7.1.165). Catalysed by glycerate 2-kinase: Smar_0737.
- 5-Methyl-5,6,7,8-tetrahydromethanopterin + Coenzyme M => 2-(Methylthio)ethanesulfonate. 5-Methyl-5,6,7,8-tetrahydromethanopterin + Coenzyme M + 2 Sodium cation(side 1) <=> 5,6,7,8-Tetrahydromethanopterin + 2-(Methylthio)ethanesulfonate + 2 Sodium cation(side 2) (R04347, EC 7.2.1.4). Catalysed by tetrahydromethanopterin S-methyltransferase subunit H: Smar_0413.
- Dimethylamine => 2-(Methylthio)ethanesulfonate. Dimethylamine + Coenzyme M <=> 2-(Methylthio)ethanesulfonate + Methylamine (R09999, EC 2.1.1.247, 2.1.1.249). Catalysed by dimethylamine corrinoid protein: Smar_0415.
- O-Acetyl-L-serine + Hydrogen sulfide => L-Cysteine. O-Acetyl-L-serine + Hydrogen sulfide <=> L-Cysteine + Acetate (R00897, EC 2.5.1.47). Catalysed by cysteine synthase: Smar_0354.
- D-Ribose 5-phosphate <=> 5-Phospho-alpha-D-ribose 1-diphosphate. ATP + D-Ribose 5-phosphate <=> AMP + 5-Phospho-alpha-D-ribose 1-diphosphate (R01049, EC 2.7.6.1). Catalysed by ribose-phosphate pyrophosphokinase: Smar_1238.
- 2-Oxoglutarate <=> L-Glutamate. L-Glutamate + NADP+ + H2O <=> 2-Oxoglutarate + Ammonia + NADPH + H+ (R00248, EC 1.4.1.3). Catalysed by glutamate dehydrogenase (NAD(P)+): Smar_0497.
- D-Glyceraldehyde => D-Glycerate. D-Glyceraldehyde + H2O + Oxidized ferredoxin <=> D-Glycerate + H+ + Reduced ferredoxin (R08571, EC 1.2.7.5). Catalysed by aldehyde:ferredoxin oxidoreductase: Smar_0668, Smar_1199.
- Pyruvate => Acetyl-CoA. Pyruvate + CoA + NAD+ <=> Acetyl-CoA + CO2 + NADH + H+ (R00209, EC 1.2.1.104). Catalysed by dihydrolipoyl dehydrogenase: Smar_1115.
- D-Glyceraldehyde 3-phosphate => 3-Phospho-D-glycerate. D-Glyceraldehyde 3-phosphate + NADP+ + H2O <=> 3-Phospho-D-glycerate + NADPH + H+ (R01058, EC 1.2.1.90). Catalysed by glyceraldehyde-3-phosphate dehydrogenase [NAD(P)+]: Smar_0084.
- D-Glyceraldehyde 3-phosphate => 3-Phospho-D-glycerate. D-Glyceraldehyde 3-phosphate + NAD+ + H2O <=> 3-Phospho-D-glycerate + NADH + H+ (R10860, EC 1.2.1.90). Catalysed by glyceraldehyde-3-phosphate dehydrogenase [NAD(P)+]: Smar_0084.
- 2-Oxoglutarate => Succinyl-CoA. 2-Oxoglutarate + CoA + NAD+ <=> Succinyl-CoA + CO2 + NADH + H+ (R08549, EC 1.2.1.105). Catalysed by dihydrolipoyl dehydrogenase: Smar_1115.
- alpha-D-Glucose 6-phosphate <=> beta-D-Fructose 6-phosphate (R02740, EC 5.3.1.9). Catalysed by glucose/mannose-6-phosphate isomerase: Smar_1156.
- L-Serine => Ammonia + Pyruvate. L-Serine <=> Pyruvate + Ammonia (R00220, EC 4.3.1.19). Catalysed by threonine dehydratase: Smar_0525.
- Ammonia => Carbamoyl phosphate. ATP + Ammonia + HCO3- <=> ADP + Carbamoyl phosphate + H2O (R00150, EC 2.7.2.2). Catalysed by carbamate kinase: Smar_0235.
- Links Coenzyme M + 5-Methyl-H4SPT and 2-(Methylthio)ethanesulfonate + Tetrahydrosarcinapterin. 5-Methyl-H4SPT + Coenzyme M + 2 Sodium cation(side 1) <=> Tetrahydrosarcinapterin + 2-(Methylthio)ethanesulfonate + 2 Sodium cation(side 2) (R12291, EC 7.2.1.4). Catalysed by tetrahydromethanopterin S-methyltransferase subunit H: Smar_0413.

[Modules complete in this genome]
- Glycolysis, core module involving three-carbon compounds (M00002)
- PRPP biosynthesis, ribose-5P => PRPP (M00005)
- Glycine cleavage system (M00621)
- Pentose phosphate pathway, archaea, fructose-6P => ribose-5P (M00580)
- Pyruvate oxidation, pyruvate => acetyl-CoA (M00307)
